C_acetobutylicum (DriesClose/Validation-PaRMMoSaHN): firefly bioluminescence
Organism: an organism or community that the file does not name
15 reactions and 8 genes.

reaction | equation | compartment | EC | gene rule | PMID
cellobiose glucohydrolase | H2O + CELB => 2 beta-D-Glucose | cytosol | 3.2.1.21 | BCPNCO_02160 or BCPNCO_03970 or BCPNCO_05680 or BCPNCO_05725 or BCPNCO_07340 or BCPNCO_07355 or BCPNCO_15145 or BCPNCO_19160 | -
cellobiose glucohydrolase | H2O + CELB => 2 D-Glucose | cytosol | 3.2.1.21 | BCPNCO_02160 or BCPNCO_03970 or BCPNCO_05680 or BCPNCO_05725 or BCPNCO_07340 or BCPNCO_07355 or BCPNCO_15145 or BCPNCO_19160 | -
beta-glucosidase (methyl-alpha-D-glucoside) | H2O + alpha-Methyl-D-glucoside <=> D-Glucose + Methanol | cytosol | 3.2.1.21 | BCPNCO_02160 or BCPNCO_03970 or BCPNCO_05680 or BCPNCO_05725 or BCPNCO_07340 or BCPNCO_07355 or BCPNCO_15145 or BCPNCO_19160 | -
beta-glucosidase | H2O + beta-Methylglucoside <=> D-Glucose + Methanol | cytosol | 3.2.1.21 | BCPNCO_02160 or BCPNCO_03970 or BCPNCO_05680 or BCPNCO_05725 or BCPNCO_07340 or BCPNCO_07355 or BCPNCO_15145 or BCPNCO_19160 | -
beta-D-Glucosyl-2-coumarinate glucohydrolase | H2O + beta-D-Glucosyl-2-coumarinate => D-Glucose + 2-Coumarinate | cytosol | 3.2.1.21 | BCPNCO_02160 or BCPNCO_03970 or BCPNCO_05680 or BCPNCO_05725 or BCPNCO_07340 or BCPNCO_07355 or BCPNCO_15145 or BCPNCO_19160 | -
D-Glucoside glucohydrolase | H2O + D-Glucoside => D-Glucose + ROH | cytosol | 3.2.1.21 | BCPNCO_02160 or BCPNCO_03970 or BCPNCO_05680 or BCPNCO_05725 or BCPNCO_07340 or BCPNCO_07355 or BCPNCO_15145 or BCPNCO_19160 | -
Cyanoglycoside glucohydrolase | H2O + Cyanoglycoside => D-Glucose + Cyanohydrin | cytosol | 3.2.1.21 | BCPNCO_02160 or BCPNCO_03970 or BCPNCO_05680 or BCPNCO_05725 or BCPNCO_07340 or BCPNCO_07355 or BCPNCO_15145 or BCPNCO_19160 | -
cellobiose glucohydrolase | H2O + beta-Cellobiose => 2 beta-D-Glucose | cytosol | 3.2.1.21 | BCPNCO_02160 or BCPNCO_03970 or BCPNCO_05680 or BCPNCO_05725 or BCPNCO_07340 or BCPNCO_07355 or BCPNCO_15145 or BCPNCO_19160 | -
cellobiose glucohydrolase | H2O + alpha-Cellobiose => 2 ALPHA-D-GLUCOSE | cytosol | 3.2.1.21 | BCPNCO_02160 or BCPNCO_03970 or BCPNCO_05680 or BCPNCO_05725 or BCPNCO_07340 or BCPNCO_07355 or BCPNCO_15145 or BCPNCO_19160 | -
Cyanoglycoside glucohydrolase | H2O + Cyanoglycoside => beta-D-Glucose + Cyanohydrin | cytosol | 3.2.1.21 | BCPNCO_02160 or BCPNCO_03970 or BCPNCO_05680 or BCPNCO_05725 or BCPNCO_07340 or BCPNCO_07355 or BCPNCO_15145 or BCPNCO_19160 | -
Cyanoglycoside glucohydrolase | H2O + Cyanoglycoside => Cyanohydrin + ALPHA-D-GLUCOSE | cytosol | 3.2.1.21 | BCPNCO_02160 or BCPNCO_03970 or BCPNCO_05680 or BCPNCO_05725 or BCPNCO_07340 or BCPNCO_07355 or BCPNCO_15145 or BCPNCO_19160 | -
beta-D-Glucosyl-2-coumarinate glucohydrolase | H2O + beta-D-Glucosyl-2-coumarinate => beta-D-Glucose + 2-Coumarinate | cytosol | 3.2.1.21 | BCPNCO_02160 or BCPNCO_03970 or BCPNCO_05680 or BCPNCO_05725 or BCPNCO_07340 or BCPNCO_07355 or BCPNCO_15145 or BCPNCO_19160 | -
beta-D-Glucosyl-2-coumarinate glucohydrolase | H2O + beta-D-Glucosyl-2-coumarinate => 2-Coumarinate + ALPHA-D-GLUCOSE | cytosol | 3.2.1.21 | BCPNCO_02160 or BCPNCO_03970 or BCPNCO_05680 or BCPNCO_05725 or BCPNCO_07340 or BCPNCO_07355 or BCPNCO_15145 or BCPNCO_19160 | -
1,4-beta-D-Glucan glucohydrolase | H2O + Cellulose => beta-D-Glucose | cytosol | 3.2.1.21 | BCPNCO_02160 or BCPNCO_03970 or BCPNCO_05680 or BCPNCO_05725 or BCPNCO_07340 or BCPNCO_07355 or BCPNCO_15145 or BCPNCO_19160 | -
Extracellular cellulose degradation | 499 H2O + Cellulose-e0 => 500 D-Glucose | extracellular space | 3.2.1.21 | BCPNCO_02160 or BCPNCO_03970 or BCPNCO_05680 or BCPNCO_05725 or BCPNCO_07340 or BCPNCO_07355 or BCPNCO_15145 or BCPNCO_19160 | -

Genes: BCPNCO_02160, BCPNCO_03970, BCPNCO_05680, BCPNCO_05725, BCPNCO_07340, BCPNCO_07355, BCPNCO_15145, BCPNCO_19160